Carbon metabolism - Arachidicoccus terrestris
KEGG pathway atee01200
Organism: Arachidicoccus terrestris (Prokaryotes > Bacteria > Bacteroidota > Arachidicoccus)
The steps and any description are KEGG's general ones. This genome's genes are matched to them by orthology.
Class: Pathway map

[Pentose phosphate pathway (Pentose phosphate cycle) (module M00004, complete in this genome)]
(1) beta-D-Glucose 6-phosphate => D-Glucono-1,5-lactone 6-phosphate. beta-D-Glucose 6-phosphate + NADP+ <=> D-Glucono-1,5-lactone 6-phosphate + NADPH + H+ (R02736, EC 1.1.1.363, 1.1.1.49). Catalysed by glucose-6-phosphate 1-dehydrogenase: zwf (K9M52_17410). Alternatively: beta-D-Glucose 6-phosphate + NAD+ <=> D-Glucono-1,5-lactone 6-phosphate + NADH + H+ (R10907, EC 1.1.1.363). Catalysed by glucose-6-phosphate 1-dehydrogenase: zwf.
(2) D-Glucono-1,5-lactone 6-phosphate => 6-Phospho-D-gluconate. D-Glucono-1,5-lactone 6-phosphate + H2O <=> 6-Phospho-D-gluconate (R02035, EC 3.1.1.31). Catalysed by 6-phosphogluconolactonase: pgl (K9M52_17415); 6-phosphogluconolactonase: K9M52_12165.
(3) 6-Phospho-D-gluconate => D-Ribulose 5-phosphate. 6-Phospho-D-gluconate + NADP+ <=> D-Ribulose 5-phosphate + CO2 + NADPH + H+ (R01528, EC 1.1.1.44). Catalysed by 6-phosphogluconate dehydrogenase: gndA (K9M52_17405). Alternatively: 6-Phospho-D-gluconate + NAD+ <=> D-Ribulose 5-phosphate + CO2 + NADH + H+ (R10221, EC 1.1.1.343). Catalysed by 6-phosphogluconate dehydrogenase: gndA.
(4) D-Ribulose 5-phosphate <=> D-Xylulose 5-phosphate (R01529, EC 5.1.3.1). Catalysed by ribulose-phosphate 3-epimerase: rpe (K9M52_03350).
(5) From the product of step 3: D-Ribulose 5-phosphate <=> D-Ribose 5-phosphate. D-Ribose 5-phosphate <=> D-Ribulose 5-phosphate (R01056, EC 5.3.1.6). Catalysed by ribose 5-phosphate isomerase A: rpiA (K9M52_09735).
(6) D-Ribose 5-phosphate + D-Xylulose 5-phosphate <=> Sedoheptulose 7-phosphate + D-Glyceraldehyde 3-phosphate. Sedoheptulose 7-phosphate + D-Glyceraldehyde 3-phosphate <=> D-Ribose 5-phosphate + D-Xylulose 5-phosphate (R01641, EC 2.2.1.1). Catalysed by transketolase: tkt (K9M52_02460), K9M52_10335, K9M52_11045, K9M52_11050, K9M52_13535.
(7) Sedoheptulose 7-phosphate + D-Glyceraldehyde 3-phosphate <=> D-Erythrose 4-phosphate + D-Fructose 6-phosphate (R08575, EC 2.2.1.2). Catalysed by transaldolase: fsa (K9M52_03585).
(8) D-Erythrose 4-phosphate + D-Xylulose 5-phosphate <=> D-Fructose 6-phosphate + D-Glyceraldehyde 3-phosphate. D-Fructose 6-phosphate + D-Glyceraldehyde 3-phosphate <=> D-Erythrose 4-phosphate + D-Xylulose 5-phosphate (R01067, EC 2.2.1.1). Catalysed by transketolase: tkt, K9M52_10335, K9M52_11045, K9M52_11050, K9M52_13535.
(9) D-Fructose 6-phosphate <=> alpha-D-Glucose 6-phosphate. alpha-D-Glucose 6-phosphate <=> D-Fructose 6-phosphate (R13199, EC 5.3.1.9). Catalysed by glucose-6-phosphate isomerase: pgi (K9M52_14835).
(10) alpha-D-Glucose 6-phosphate <=> beta-D-Glucose 6-phosphate (R02739, EC 5.3.1.9). Catalysed by glucose-6-phosphate isomerase: pgi.

[Glycolysis (Embden-Meyerhof pathway), glucose => pyruvate (module M00001, complete in this genome)]
(1) alpha-D-Glucose => alpha-D-Glucose 6-phosphate. ATP + alpha-D-Glucose <=> ADP + alpha-D-Glucose 6-phosphate (R01786, EC 2.7.1.2). Catalysed by glucokinase: K9M52_09165, K9M52_14140, K9M52_18300.
(2) alpha-D-Glucose 6-phosphate <=> D-Fructose 6-phosphate. Reaction R13199 (pgi), as in step 9 of module M00004.
(3) D-Fructose 6-phosphate => D-Fructose 1,6-bisphosphate. ATP + D-Fructose 6-phosphate <=> ADP + D-Fructose 1,6-bisphosphate (R00756, EC 2.7.1.11). Catalysed by 6-phosphofructokinase 1: pfkA (K9M52_13660).
(4) D-Fructose 1,6-bisphosphate <=> Glycerone phosphate + D-Glyceraldehyde 3-phosphate (R01068, EC 4.1.2.13). Catalysed by fructose-bisphosphate aldolase, class II: fbaA (K9M52_16150).
(5) Glycerone phosphate <=> D-Glyceraldehyde 3-phosphate. D-Glyceraldehyde 3-phosphate <=> Glycerone phosphate (R01015, EC 5.3.1.1). Catalysed by triosephosphate isomerase (TIM): tpiA (K9M52_11665).
(6) D-Glyceraldehyde 3-phosphate <=> 3-Phospho-D-glyceroyl phosphate. D-Glyceraldehyde 3-phosphate + Orthophosphate + NAD+ <=> 3-Phospho-D-glyceroyl phosphate + NADH + H+ (R01061, EC 1.2.1.12). Catalysed by glyceraldehyde 3-phosphate dehydrogenase (phosphorylating): gap (K9M52_09305).
(7) 3-Phospho-D-glyceroyl phosphate <=> 3-Phospho-D-glycerate. ATP + 3-Phospho-D-glycerate <=> ADP + 3-Phospho-D-glyceroyl phosphate (R01512, EC 2.7.2.3). Catalysed by phosphoglycerate kinase: K9M52_10350.
(8) 3-Phospho-D-glycerate <=> 2-Phospho-D-glycerate. 2-Phospho-D-glycerate <=> 3-Phospho-D-glycerate (R01518, EC 5.4.2.12). Catalysed by 2,3-bisphosphoglycerate-independent phosphoglycerate mutase: gpmI (K9M52_04660).
(9) 2-Phospho-D-glycerate <=> Phosphoenolpyruvate. 2-Phospho-D-glycerate <=> Phosphoenolpyruvate + H2O (R00658, EC 4.2.1.11). Catalysed by enolase 1/2/3: eno (K9M52_14555).
(10) Phosphoenolpyruvate => Pyruvate. ATP + Pyruvate <=> ADP + Phosphoenolpyruvate (R00200, EC 2.7.1.40). Catalysed by pyruvate kinase: pyk (K9M52_13665).

[Citrate cycle (TCA cycle, Krebs cycle) (module M00009, complete in this genome)]
(1) Acetyl-CoA + Oxaloacetate <=> Citrate. Citrate + CoA <=> Acetyl-CoA + H2O + Oxaloacetate (R00351, EC 2.3.3.1, 2.3.3.5). Catalysed by citrate synthase: K9M52_09620; 2-methylcitrate synthase: prpC (K9M52_06445).
(2) Citrate => Isocitrate. Citrate <=> cis-Aconitate + H2O (R01325, EC 4.2.1.3). Catalysed by aconitate hydratase A / 2-methylisocitrate dehydratase: K9M52_03605. Then: Isocitrate <=> cis-Aconitate + H2O (R01900, EC 4.2.1.3). Catalysed by aconitate hydratase A / 2-methylisocitrate dehydratase: K9M52_03605. Alternatively: Citrate <=> Isocitrate (R01324, EC 4.2.1.3). Catalysed by aconitate hydratase A / 2-methylisocitrate dehydratase: K9M52_03605.
(3) Isocitrate => 2-Oxoglutarate. Isocitrate + NADP+ <=> Oxalosuccinate + NADPH + H+ (R01899, EC 1.1.1.42). Catalysed by isocitrate dehydrogenase: K9M52_02645, K9M52_14025. Then: Oxalosuccinate <=> 2-Oxoglutarate + CO2 (R00268, EC 1.1.1.42). Catalysed by isocitrate dehydrogenase: K9M52_02645, K9M52_14025. Alternatively: Isocitrate + NADP+ <=> 2-Oxoglutarate + CO2 + NADPH + H+ (R00267, EC 1.1.1.42). Catalysed by isocitrate dehydrogenase: K9M52_02645, K9M52_14025.
(4) 2-Oxoglutarate + Enzyme N6-(lipoyl)lysine => [Dihydrolipoyllysine-residue succinyltransferase] S-succinyldihydrolipoyllysine. 2-Oxoglutarate + Thiamin diphosphate <=> 3-Carboxy-1-hydroxypropyl-ThPP + CO2 (R00621, EC 1.2.4.2). Catalysed by 2-oxoglutarate dehydrogenase E1 component: K9M52_12795. Then: 3-Carboxy-1-hydroxypropyl-ThPP + Enzyme N6-(lipoyl)lysine <=> [Dihydrolipoyllysine-residue succinyltransferase] S-succinyldihydrolipoyllysine + Thiamin diphosphate (R03316, EC 1.2.4.2). Catalysed by 2-oxoglutarate dehydrogenase E1 component: K9M52_12795. Alternatively: 2-Oxoglutarate + Enzyme N6-(lipoyl)lysine <=> [Dihydrolipoyllysine-residue succinyltransferase] S-succinyldihydrolipoyllysine + CO2 (R01700, EC 1.2.4.2). Catalysed by 2-oxoglutarate dehydrogenase E1 component: K9M52_12795.
(5) [Dihydrolipoyllysine-residue succinyltransferase] S-succinyldihydrolipoyllysine => Succinyl-CoA + Enzyme N6-(dihydrolipoyl)lysine. Succinyl-CoA + Enzyme N6-(dihydrolipoyl)lysine <=> CoA + [Dihydrolipoyllysine-residue succinyltransferase] S-succinyldihydrolipoyllysine (R02570, EC 2.3.1.61). Catalysed by 2-oxoglutarate dehydrogenase E2 component (dihydrolipoamide succinyltransferase): odhB (K9M52_12790), K9M52_13350.
(6) Enzyme N6-(dihydrolipoyl)lysine => Enzyme N6-(lipoyl)lysine. Enzyme N6-(dihydrolipoyl)lysine + NAD+ <=> Enzyme N6-(lipoyl)lysine + NADH + H+ (R07618, EC 1.8.1.4). Catalysed by dihydrolipoyl dehydrogenase: lpdA (K9M52_02240).
(7) Succinyl-CoA <=> Succinate. ATP + Succinate + CoA <=> ADP + Orthophosphate + Succinyl-CoA (R00405, EC 6.2.1.5). Catalysed by succinyl-CoA synthetase alpha subunit: sucD (K9M52_02630); succinyl-CoA synthetase beta subunit: sucC (K9M52_14015).
(8) Succinate <=> Fumarate. Quinone + Succinate <=> Hydroquinone + Fumarate (R02164, EC 1.3.5.1). Catalysed by succinate dehydrogenase flavoprotein subunit: K9M52_17425; succinate dehydrogenase iron-sulfur subunit: K9M52_17430; succinate dehydrogenase cytochrome b subunit: K9M52_17420.
(9) Fumarate <=> (S)-Malate. (S)-Malate <=> Fumarate + H2O (R01082, EC 4.2.1.2). Catalysed by fumarate hydratase, class II: fumC (K9M52_13065).
(10) (S)-Malate => Oxaloacetate. (S)-Malate + Quinone <=> Oxaloacetate + Hydroquinone (R00361, EC 1.1.5.4). Catalysed by malate dehydrogenase (quinone): K9M52_10180.

[Methylcitrate cycle (module M00982, complete in this genome)]
(1) Oxaloacetate + Propanoyl-CoA <=> 2-Methylcitrate. 2-Methylcitrate + CoA <=> Propanoyl-CoA + Oxaloacetate + H2O (R00931, EC 2.3.3.5). Catalysed by 2-methylcitrate synthase: prpC.
(2) 2-Methylcitrate => 2-Methyl-trans-aconitate. Reaction R11263. No gene is listed for this step.
(3) 2-Methyl-trans-aconitate => (Z)-But-2-ene-1,2,3-tricarboxylate. Reaction R11264. No gene is listed for this step.
- Alternative to steps 2-3: 2-Methylcitrate => (Z)-But-2-ene-1,2,3-tricarboxylate. 2-Methylcitrate <=> (Z)-But-2-ene-1,2,3-tricarboxylate + H2O (R04424, EC 4.2.1.79). Catalysed by 2-methylcitrate dehydratase: K9M52_06440.
(4) (Z)-But-2-ene-1,2,3-tricarboxylate <=> (2S,3R)-3-Hydroxybutane-1,2,3-tricarboxylate. (2S,3R)-3-Hydroxybutane-1,2,3-tricarboxylate <=> (Z)-But-2-ene-1,2,3-tricarboxylate + H2O (R04425, EC 4.2.1.99). Catalysed by aconitate hydratase A / 2-methylisocitrate dehydratase: K9M52_03605.
(5) (2S,3R)-3-Hydroxybutane-1,2,3-tricarboxylate <=> Succinate. (2S,3R)-3-Hydroxybutane-1,2,3-tricarboxylate <=> Pyruvate + Succinate (R00409, EC 4.1.3.30). Catalysed by methylisocitrate lyase: prpB (K9M52_06450).
(6) Succinate <=> Fumarate. Reaction R02164 (K9M52_17425, K9M52_17430, K9M52_17420), as in step 8 of module M00009.
(7) Fumarate <=> (S)-Malate. Reaction R01082 (fumC), as in step 9 of module M00009.
(8) (S)-Malate => Oxaloacetate. Reaction R00361 (K9M52_10180), as in step 10 of module M00009.

[Glycine cleavage system (module M00621, complete in this genome)]
(1) Glycine + Lipoylprotein <=> [Protein]-S8-aminomethyldihydrolipoyllysine + CO2 (R03425, EC 1.4.4.2). Catalysed by glycine cleavage system P protein (glycine dehydrogenase): gcvP (K9M52_13805).
(2) [Protein]-S8-aminomethyldihydrolipoyllysine + Tetrahydrofolate <=> Dihydrolipoylprotein + 5,10-Methylenetetrahydrofolate + Ammonia (R04125, EC 2.1.2.10). Catalysed by glycine cleavage system T protein (aminomethyltransferase): gcvT (K9M52_09475).
(3) Dihydrolipoylprotein => Lipoylprotein. Dihydrolipoylprotein + NAD+ <=> Lipoylprotein + NADH + H+ (R03815, EC 1.8.1.4). Catalysed by dihydrolipoyl dehydrogenase: lpdA.
(4) From the substrate of step 2: Glycine + Tetrahydrofolate => Ammonia + 5,10-Methylenetetrahydrofolate. Glycine + Tetrahydrofolate + NAD+ <=> 5,10-Methylenetetrahydrofolate + Ammonia + CO2 + NADH + H+ (R01221, EC 1.4.1.27). Catalysed by glycine cleavage system P protein (glycine dehydrogenase): gcvP; dihydrolipoyl dehydrogenase: lpdA; glycine cleavage system T protein (aminomethyltransferase): gcvT; glycine cleavage system H protein: gcvH (K9M52_08755).

[Reductive pentose phosphate cycle (Calvin cycle) (module M00165, partly present)]
(1) CO2 + D-Ribulose 1,5-bisphosphate => 3-Phospho-D-glycerate. Reaction R00024. No gene is listed for this step.
(2) 3-Phospho-D-glycerate <=> 3-Phospho-D-glyceroyl phosphate. Reaction R01512 (K9M52_10350), as in step 7 of module M00001.
(3) 3-Phospho-D-glyceroyl phosphate <=> D-Glyceraldehyde 3-phosphate. Reaction R01061 (gap), as in step 6 of module M00001.
(4) D-Glyceraldehyde 3-phosphate <=> Glycerone phosphate. Reaction R01015 (tpiA), as in step 5 of module M00001.
(5) D-Glyceraldehyde 3-phosphate + Glycerone phosphate <=> D-Fructose 1,6-bisphosphate. Reaction R01068 (fbaA), as in step 4 of module M00001.
(6) D-Fructose 1,6-bisphosphate => D-Fructose 6-phosphate. D-Fructose 1,6-bisphosphate + H2O <=> D-Fructose 6-phosphate + Orthophosphate (R00762, EC 3.1.3.11). Catalysed by fructose-1,6-bisphosphatase I: fbp (K9M52_09720).
(7) D-Fructose 6-phosphate + D-Glyceraldehyde 3-phosphate <=> D-Erythrose 4-phosphate + D-Xylulose 5-phosphate. Reaction R01067 (tkt, K9M52_10335, K9M52_11045, K9M52_11050, K9M52_13535), as in step 8 of module M00004.
(8) D-Erythrose 4-phosphate + Glycerone phosphate => Sedoheptulose 1,7-bisphosphate. Sedoheptulose 1,7-bisphosphate <=> Glycerone phosphate + D-Erythrose 4-phosphate (R01829, EC 4.1.2.13). Catalysed by fructose-bisphosphate aldolase, class II: fbaA.
(9) From the product of step 7: D-Erythrose 4-phosphate + D-Fructose 6-phosphate <=> Sedoheptulose 7-phosphate + D-Glyceraldehyde 3-phosphate. Reaction R08575 (fsa), as in step 7 of module M00004.
(10) From the product of step 8: Sedoheptulose 1,7-bisphosphate => Sedoheptulose 7-phosphate. Reaction R01845. No gene is listed for this step.
(11) Sedoheptulose 7-phosphate + D-Glyceraldehyde 3-phosphate <=> D-Ribose 5-phosphate + D-Xylulose 5-phosphate. Reaction R01641 (tkt, K9M52_10335, K9M52_11045, K9M52_11050, K9M52_13535), as in step 6 of module M00004.
(12) D-Ribose 5-phosphate <=> D-Ribulose 5-phosphate. Reaction R01056 (rpiA), as in step 5 of module M00004.
(13) From the product of step 11: D-Xylulose 5-phosphate <=> D-Ribulose 5-phosphate. Reaction R01529 (rpe), as in step 4 of module M00004.
(14) D-Ribulose 5-phosphate => D-Ribulose 1,5-bisphosphate. Reaction R01523. No gene is listed for this step.

[Semi-phosphorylative Entner-Doudoroff pathway, gluconate => glycerate-3P (module M00308, partly present)]
(1) D-Gluconic acid => 2-Dehydro-3-deoxy-D-gluconate. Reaction R01538. No gene is listed for this step.
(2) 2-Dehydro-3-deoxy-D-gluconate => 2-Dehydro-3-deoxy-6-phospho-D-gluconate. ATP + 2-Dehydro-3-deoxy-D-gluconate <=> ADP + 2-Dehydro-3-deoxy-6-phospho-D-gluconate (R01541, EC 2.7.1.45). Catalysed by 2-dehydro-3-deoxygluconokinase: K9M52_01950.
(3) 2-Dehydro-3-deoxy-6-phospho-D-gluconate <=> D-Glyceraldehyde 3-phosphate + Pyruvate (R05605, EC 4.1.2.14). Catalysed by 2-dehydro-3-deoxyphosphogluconate aldolase / (4S)-4-hydroxy-2-oxoglutarate aldolase: K9M52_01955.
(4) D-Glyceraldehyde 3-phosphate <=> 3-Phospho-D-glyceroyl phosphate. Reaction R01061 (gap), as in step 6 of module M00001.
(5) 3-Phospho-D-glyceroyl phosphate <=> 3-Phospho-D-glycerate. Reaction R01512 (K9M52_10350), as in step 7 of module M00001.

[Serine biosynthesis, glycerate-3P => serine (module M00020, partly present)]
(1) 3-Phospho-D-glycerate => 3-Phosphonooxypyruvate. 3-Phospho-D-glycerate + NAD+ <=> 3-Phosphonooxypyruvate + NADH + H+ (R01513, EC 1.1.1.95). Catalysed by D-3-phosphoglycerate dehydrogenase / 2-oxoglutarate reductase: K9M52_00320, K9M52_09075, serA (K9M52_13450), K9M52_14445.
(2) 3-Phosphonooxypyruvate => O-Phospho-L-serine. O-Phospho-L-serine + 2-Oxoglutarate <=> 3-Phosphonooxypyruvate + L-Glutamate (R04173, EC 2.6.1.52). Catalysed by phosphoserine aminotransferase: serC (K9M52_07320).
(3) O-Phospho-L-serine => L-Serine. Reaction R00582. No gene is listed for this step.

[C4-dicarboxylic acid cycle, phosphoenolpyruvate carboxykinase type (module M00170, partly present)]
(1) Phosphoenolpyruvate => Oxaloacetate. Orthophosphate + Oxaloacetate <=> H2O + Phosphoenolpyruvate + CO2 (R00345, EC 4.1.1.31). Catalysed by phosphoenolpyruvate carboxylase: K9M52_15980.
(2) Oxaloacetate <=> L-Aspartate. Reaction R00355. No gene is listed for this step.
(3) L-Aspartate <=> Oxaloacetate. Reaction R00355. No gene is listed for this step.
(4) Oxaloacetate => Phosphoenolpyruvate. ATP + Oxaloacetate <=> ADP + Phosphoenolpyruvate + CO2 (R00341, EC 4.1.1.49). Catalysed by phosphoenolpyruvate carboxykinase (ATP): pckA (K9M52_13445).

[Further reactions]
- Acetyl-CoA => Malonyl-CoA. ATP + Acetyl-CoA + HCO3- <=> ADP + Orthophosphate + Malonyl-CoA (R00742, EC 6.4.1.2). Catalysed by acetyl-CoA carboxylase, biotin carboxylase subunit: accC (K9M52_12590); acetyl-CoA carboxylase carboxyl transferase subunit alpha: K9M52_17600; acetyl-CoA carboxylase carboxyl transferase subunit beta: accD (K9M52_14330); acetyl-CoA carboxylase biotin carboxyl carrier protein: accB (K9M52_12585).
- 3-Hydroxypropionyl-CoA => Propenoyl-CoA. 3-Hydroxypropionyl-CoA <=> Propenoyl-CoA + H2O (R03045, EC 4.2.1.17). Catalysed by 3-hydroxyacyl-CoA dehydrogenase / enoyl-CoA hydratase / 3-hydroxybutyryl-CoA epimerase: K9M52_06435.
- Crotonoyl-CoA <=> (S)-3-Hydroxybutanoyl-CoA. (S)-3-Hydroxybutanoyl-CoA <=> Crotonoyl-CoA + H2O (R03026, EC 4.2.1.150, 4.2.1.17). Catalysed by short-chain-enoyl-CoA hydratase: K9M52_06455; 3-hydroxyacyl-CoA dehydrogenase / enoyl-CoA hydratase / 3-hydroxybutyryl-CoA epimerase: K9M52_06435.
- (S)-3-Hydroxybutanoyl-CoA <=> Acetoacetyl-CoA. (S)-3-Hydroxybutanoyl-CoA + NAD+ <=> Acetoacetyl-CoA + NADH + H+ (R01975, EC 1.1.1.35). Catalysed by 3-hydroxyacyl-CoA dehydrogenase / enoyl-CoA hydratase / 3-hydroxybutyryl-CoA epimerase: K9M52_06435.
- Acetoacetyl-CoA <=> Acetyl-CoA. 2 Acetyl-CoA <=> CoA + Acetoacetyl-CoA (R00238, EC 2.3.1.9). Catalysed by acetyl-CoA C-acetyltransferase: K9M52_01810.
- Pyruvate => Phosphoenolpyruvate. ATP + Pyruvate + H2O <=> AMP + Phosphoenolpyruvate + Orthophosphate (R00199, EC 2.7.9.2). Catalysed by pyruvate, water dikinase: ppsA (K9M52_01155).
- Hydrogen peroxide => Oxygen. 2 Hydrogen peroxide <=> Oxygen + 2 H2O (R00009, EC 1.11.1.6). Catalysed by catalase: K9M52_12660.
- Glycine => L-Serine. 5,10-Methylenetetrahydrofolate + Glycine + H2O <=> Tetrahydrofolate + L-Serine (R00945, EC 2.1.2.1). Catalysed by glycine hydroxymethyltransferase: K9M52_12480.
- Acetate => Acetyl-CoA. ATP + Acetate + CoA <=> AMP + Diphosphate + Acetyl-CoA (R00235, EC 6.2.1.1). Catalysed by acetyl-CoA synthetase: acs (K9M52_07670).
- 10-Formyltetrahydrofolate => 5,10-Methenyltetrahydrofolate. 5,10-Methenyltetrahydrofolate + H2O <=> 10-Formyltetrahydrofolate + H+ (R01655, EC 3.5.4.9). Catalysed by methylenetetrahydrofolate dehydrogenase (NADP+) / methenyltetrahydrofolate cyclohydrolase: K9M52_05215.
- 5,10-Methenyltetrahydrofolate => 5,10-Methylenetetrahydrofolate. 5,10-Methylenetetrahydrofolate + NADP+ <=> 5,10-Methenyltetrahydrofolate + NADPH (R01220, EC 1.5.1.5). Catalysed by methylenetetrahydrofolate dehydrogenase (NADP+) / methenyltetrahydrofolate cyclohydrolase: K9M52_05215.
- (S)-Malate <=> Pyruvate + CO2. (S)-Malate + NADP+ <=> Pyruvate + CO2 + NADPH + H+ (R00216, EC 1.1.1.40). Catalysed by malate dehydrogenase (oxaloacetate-decarboxylating)(NADP+): K9M52_16220.
- O-Acetyl-L-serine + Hydrogen sulfide => L-Cysteine. O-Acetyl-L-serine + Hydrogen sulfide <=> L-Cysteine + Acetate (R00897, EC 2.5.1.47). Catalysed by cysteine synthase: K9M52_12310.
- D-Ribose 5-phosphate <=> 5-Phospho-alpha-D-ribose 1-diphosphate. ATP + D-Ribose 5-phosphate <=> AMP + 5-Phospho-alpha-D-ribose 1-diphosphate (R01049, EC 2.7.6.1). Catalysed by ribose-phosphate pyrophosphokinase: K9M52_05690.
- 2-Oxoglutarate <=> L-Glutamate. L-Glutamate + NADP+ + H2O <=> 2-Oxoglutarate + Ammonia + NADPH + H+ (R00248, EC 1.4.1.3). Catalysed by glutamate dehydrogenase (NAD(P)+): K9M52_14975.
- Pyruvate => Acetyl-CoA. Pyruvate + CoA + NAD+ <=> Acetyl-CoA + CO2 + NADH + H+ (R00209, EC 1.2.1.104). Catalysed by pyruvate dehydrogenase E1 component subunit alpha: pdhA (K9M52_17265); pyruvate dehydrogenase E1 component subunit beta: K9M52_15000; dihydrolipoyl dehydrogenase: lpdA; pyruvate dehydrogenase E2 component (dihydrolipoyllysine-residue acetyltransferase): K9M52_12385.
- 2-Oxoglutarate => Succinyl-CoA. 2-Oxoglutarate + CoA + NAD+ <=> Succinyl-CoA + CO2 + NADH + H+ (R08549, EC 1.2.1.105). Catalysed by 2-oxoglutarate dehydrogenase E1 component: K9M52_12795; dihydrolipoyl dehydrogenase: lpdA; 2-oxoglutarate dehydrogenase E2 component (dihydrolipoamide succinyltransferase): odhB, K9M52_13350.
- alpha-D-Glucose 6-phosphate <=> beta-D-Fructose 6-phosphate (R02740, EC 5.3.1.9). Catalysed by glucose-6-phosphate isomerase: pgi.
- L-Serine => Ammonia + Pyruvate. L-Serine <=> Pyruvate + Ammonia (R00220, EC 4.3.1.17, 4.3.1.19). Catalysed by L-serine dehydratase: K9M52_08770; threonine dehydratase: ilvA (K9M52_16355).
- D-Gluconic acid => 6-Phospho-D-gluconate. ATP + D-Gluconic acid <=> ADP + 6-Phospho-D-gluconate (R01737, EC 2.7.1.12). Catalysed by gluconokinase: K9M52_04520.
- Links beta-D-Glucose and D-Glucono-1,5-lactone. beta-D-Glucose + NAD+ <=> D-Glucono-1,5-lactone + NADH + H+ (R01520, EC 1.1.1.47). Catalysed by glucose 1-dehydrogenase: K9M52_15780.
- D-Glucono-1,5-lactone => D-Gluconic acid. D-Glucono-1,5-lactone + H2O <=> D-Gluconic acid (R01519, EC 3.1.1.17). Catalysed by gluconolactonase: K9M52_09230.
- Links beta-D-Glucose and D-Glucono-1,5-lactone. beta-D-Glucose + NADP+ <=> D-Glucono-1,5-lactone + NADPH + H+ (R01521, EC 1.1.1.47). Catalysed by glucose 1-dehydrogenase: K9M52_15780.

[Modules complete in this genome]
- Citrate cycle, first carbon oxidation, oxaloacetate => 2-oxoglutarate (M00010)
- Citrate cycle, second carbon oxidation, 2-oxoglutarate => oxaloacetate (M00011)
- Glycolysis, core module involving three-carbon compounds (M00002)
- Pentose phosphate pathway (Pentose phosphate cycle) (M00004)
- PRPP biosynthesis, ribose-5P => PRPP (M00005)
- Pentose phosphate pathway, oxidative phase, glucose-6P => ribulose-5P (M00006)
- Glycolysis (Embden-Meyerhof pathway), glucose => pyruvate (M00001)
- Pentose phosphate pathway, non-oxidative phase, fructose-6P => ribose-5P (M00007)
- Citrate cycle (TCA cycle, Krebs cycle) (M00009)
- Glycine cleavage system (M00621)
- Pyruvate oxidation, pyruvate => acetyl-CoA (M00307)
- Methylcitrate cycle (M00982)
